Metabolic pathways - Sulfitobacter albidus (part 1 of 7)
KEGG pathway sual01100
Organism: Sulfitobacter albidus (Prokaryotes > Bacteria > Alphaproteobacteria > Sulfitobacter)
Derived from the reference map by orthology, which does not show that the pathway is active here.
Class: Pathway map

Fatty acid biosynthesis, elongation (module M00083, complete in this genome):
1) Acetyl-[acyl-carrier protein] + Malonyl-[acyl-carrier protein] <=> Acetoacetyl-[acp]. Acetyl-[acyl-carrier protein] + Malonyl-[acyl-carrier protein] <=> Acetoacetyl-[acp] + CO2 + Acyl-carrier protein (R04355, EC 2.3.1.179, 2.3.1.41). Catalysed by 3-oxoacyl-[acyl-carrier-protein] synthase I: fabB (KDD17_10555); 3-oxoacyl-[acyl-carrier-protein] synthase II: fabF (KDD17_05200).
2) Acetoacetyl-[acp] <=> (3R)-3-Hydroxybutanoyl-[acyl-carrier protein]. (3R)-3-Hydroxybutanoyl-[acyl-carrier protein] + NADP+ <=> Acetoacetyl-[acp] + NADPH + H+ (R04533, EC 1.1.1.100). Catalysed by 3-oxoacyl-[acyl-carrier protein] reductase: KDD17_02765, KDD17_04615, fabG (KDD17_05185), KDD17_08180, KDD17_13940.
3) (3R)-3-Hydroxybutanoyl-[acyl-carrier protein] <=> But-2-enoyl-[acyl-carrier protein]. (3R)-3-Hydroxybutanoyl-[acyl-carrier protein] <=> But-2-enoyl-[acyl-carrier protein] + H2O (R04428, EC 4.2.1.59). Catalysed by 3-hydroxyacyl-[acyl-carrier protein] dehydratase / trans-2-decenoyl-[acyl-carrier protein] isomerase: fabA (KDD17_10565); 3-hydroxyacyl-[acyl-carrier-protein] dehydratase: fabZ (KDD17_06310).
4) But-2-enoyl-[acyl-carrier protein] <=> Butyryl-[acp]. Butyryl-[acp] + NAD+ <=> But-2-enoyl-[acyl-carrier protein] + NADH + H+ (R04429, EC 1.3.1.9). Catalysed by enoyl-[acyl-carrier protein] reductase I: fabI (KDD17_07820), KDD17_10550. Alternatively: Butyryl-[acp] + NADP+ <=> But-2-enoyl-[acyl-carrier protein] + NADPH + H+ (R04430, EC 1.3.1.10). Catalysed by enoyl-[acyl-carrier protein] reductase I: fabI, KDD17_10550.
5) Butyryl-[acp] + Malonyl-[acyl-carrier protein] <=> 3-Oxohexanoyl-[acp]. Butyryl-[acp] + Malonyl-[acyl-carrier protein] <=> 3-Oxohexanoyl-[acp] + CO2 + Acyl-carrier protein (R04952, EC 2.3.1.179, 2.3.1.41). Catalysed by 3-oxoacyl-[acyl-carrier-protein] synthase I: fabB; 3-oxoacyl-[acyl-carrier-protein] synthase II: fabF.
6) 3-Oxohexanoyl-[acp] <=> (3R)-3-Hydroxyhexanoyl-[acyl-carrier protein]. (3R)-3-Hydroxyhexanoyl-[acyl-carrier protein] + NADP+ <=> 3-Oxohexanoyl-[acp] + NADPH + H+ (R04953, EC 1.1.1.100). Catalysed by 3-oxoacyl-[acyl-carrier protein] reductase: KDD17_02765, KDD17_04615, fabG, KDD17_08180, KDD17_13940.
7) (3R)-3-Hydroxyhexanoyl-[acyl-carrier protein] <=> trans-Hex-2-enoyl-[acp]. (3R)-3-Hydroxyhexanoyl-[acyl-carrier protein] <=> trans-Hex-2-enoyl-[acp] + H2O (R04954, EC 4.2.1.59). Catalysed by 3-hydroxyacyl-[acyl-carrier protein] dehydratase / trans-2-decenoyl-[acyl-carrier protein] isomerase: fabA; 3-hydroxyacyl-[acyl-carrier-protein] dehydratase: fabZ.
8) trans-Hex-2-enoyl-[acp] <=> Hexanoyl-[acp]. Hexanoyl-[acp] + NAD+ <=> trans-Hex-2-enoyl-[acp] + NADH + H+ (R04955, EC 1.3.1.9). Catalysed by enoyl-[acyl-carrier protein] reductase I: fabI, KDD17_10550. Alternatively: Hexanoyl-[acp] + NADP+ <=> trans-Hex-2-enoyl-[acp] + NADPH + H+ (R04956, EC 1.3.1.10). Catalysed by enoyl-[acyl-carrier protein] reductase I: fabI, KDD17_10550.
9) Hexanoyl-[acp] + Malonyl-[acyl-carrier protein] <=> 3-Oxooctanoyl-[acp]. Hexanoyl-[acp] + Malonyl-[acyl-carrier protein] <=> 3-Oxooctanoyl-[acp] + CO2 + Acyl-carrier protein (R04957, EC 2.3.1.179, 2.3.1.41). Catalysed by 3-oxoacyl-[acyl-carrier-protein] synthase I: fabB; 3-oxoacyl-[acyl-carrier-protein] synthase II: fabF.
10) 3-Oxooctanoyl-[acp] <=> (3R)-3-Hydroxyoctanoyl-[acyl-carrier protein]. (3R)-3-Hydroxyoctanoyl-[acyl-carrier protein] + NADP+ <=> 3-Oxooctanoyl-[acp] + NADPH + H+ (R04536, EC 1.1.1.100). Catalysed by 3-oxoacyl-[acyl-carrier protein] reductase: KDD17_02765, KDD17_04615, fabG, KDD17_08180, KDD17_13940.
11) (3R)-3-Hydroxyoctanoyl-[acyl-carrier protein] <=> trans-Oct-2-enoyl-[acp]. (3R)-3-Hydroxyoctanoyl-[acyl-carrier protein] <=> trans-Oct-2-enoyl-[acp] + H2O (R04537, EC 4.2.1.59). Catalysed by 3-hydroxyacyl-[acyl-carrier protein] dehydratase / trans-2-decenoyl-[acyl-carrier protein] isomerase: fabA; 3-hydroxyacyl-[acyl-carrier-protein] dehydratase: fabZ.
12) trans-Oct-2-enoyl-[acp] <=> Octanoyl-[acp]. Octanoyl-[acp] + NAD+ <=> trans-Oct-2-enoyl-[acp] + NADH + H+ (R04958, EC 1.3.1.9). Catalysed by enoyl-[acyl-carrier protein] reductase I: fabI, KDD17_10550. Alternatively: Octanoyl-[acp] + NADP+ <=> trans-Oct-2-enoyl-[acp] + NADPH + H+ (R04959, EC 1.3.1.10). Catalysed by enoyl-[acyl-carrier protein] reductase I: fabI, KDD17_10550.
13) Octanoyl-[acp] + Malonyl-[acyl-carrier protein] <=> 3-Oxodecanoyl-[acp]. Octanoyl-[acp] + Malonyl-[acyl-carrier protein] <=> 3-Oxodecanoyl-[acp] + CO2 + Acyl-carrier protein (R04960, EC 2.3.1.179, 2.3.1.41). Catalysed by 3-oxoacyl-[acyl-carrier-protein] synthase I: fabB; 3-oxoacyl-[acyl-carrier-protein] synthase II: fabF.
14) 3-Oxodecanoyl-[acp] <=> (3R)-3-Hydroxydecanoyl-[acyl-carrier protein]. (3R)-3-Hydroxydecanoyl-[acyl-carrier protein] + NADP+ <=> 3-Oxodecanoyl-[acp] + NADPH (R04534, EC 1.1.1.100). Catalysed by 3-oxoacyl-[acyl-carrier protein] reductase: KDD17_02765, KDD17_04615, fabG, KDD17_08180, KDD17_13940.
15) (3R)-3-Hydroxydecanoyl-[acyl-carrier protein] <=> trans-Dec-2-enoyl-[acp]. (3R)-3-Hydroxydecanoyl-[acyl-carrier protein] <=> trans-Dec-2-enoyl-[acp] + H2O (R04535, EC 4.2.1.59). Catalysed by 3-hydroxyacyl-[acyl-carrier protein] dehydratase / trans-2-decenoyl-[acyl-carrier protein] isomerase: fabA; 3-hydroxyacyl-[acyl-carrier-protein] dehydratase: fabZ.
16) trans-Dec-2-enoyl-[acp] <=> Decanoyl-[acp]. Decanoyl-[acp] + NAD+ <=> trans-Dec-2-enoyl-[acp] + NADH + H+ (R04961, EC 1.3.1.9). Catalysed by enoyl-[acyl-carrier protein] reductase I: fabI, KDD17_10550. Alternatively: Decanoyl-[acp] + NADP+ <=> trans-Dec-2-enoyl-[acp] + NADPH + H+ (R04962, EC 1.3.1.10). Catalysed by enoyl-[acyl-carrier protein] reductase I: fabI, KDD17_10550.
17) Decanoyl-[acp] + Malonyl-[acyl-carrier protein] <=> 3-Oxododecanoyl-[acp]. Decanoyl-[acp] + Malonyl-[acyl-carrier protein] <=> 3-Oxododecanoyl-[acp] + CO2 + Acyl-carrier protein (R04963, EC 2.3.1.179, 2.3.1.41). Catalysed by 3-oxoacyl-[acyl-carrier-protein] synthase I: fabB; 3-oxoacyl-[acyl-carrier-protein] synthase II: fabF.
18) 3-Oxododecanoyl-[acp] <=> (3R)-3-Hydroxydodecanoyl-[acyl-carrier protein]. (3R)-3-Hydroxydodecanoyl-[acyl-carrier protein] + NADP+ <=> 3-Oxododecanoyl-[acp] + NADPH + H+ (R04964, EC 1.1.1.100). Catalysed by 3-oxoacyl-[acyl-carrier protein] reductase: KDD17_02765, KDD17_04615, fabG, KDD17_08180, KDD17_13940.
19) (3R)-3-Hydroxydodecanoyl-[acyl-carrier protein] <=> trans-Dodec-2-enoyl-[acp]. (3R)-3-Hydroxydodecanoyl-[acyl-carrier protein] <=> trans-Dodec-2-enoyl-[acp] + H2O (R04965, EC 4.2.1.59). Catalysed by 3-hydroxyacyl-[acyl-carrier protein] dehydratase / trans-2-decenoyl-[acyl-carrier protein] isomerase: fabA; 3-hydroxyacyl-[acyl-carrier-protein] dehydratase: fabZ.
20) trans-Dodec-2-enoyl-[acp] <=> Dodecanoyl-[acyl-carrier protein]. Dodecanoyl-[acyl-carrier protein] + NAD+ <=> trans-Dodec-2-enoyl-[acp] + NADH + H+ (R04724, EC 1.3.1.9). Catalysed by enoyl-[acyl-carrier protein] reductase I: fabI, KDD17_10550. Alternatively: Dodecanoyl-[acyl-carrier protein] + NADP+ <=> trans-Dodec-2-enoyl-[acp] + NADPH + H+ (R04725, EC 1.3.1.10). Catalysed by enoyl-[acyl-carrier protein] reductase I: fabI, KDD17_10550.
21) Dodecanoyl-[acyl-carrier protein] + Malonyl-[acyl-carrier protein] <=> 3-Oxotetradecanoyl-[acp]. Dodecanoyl-[acyl-carrier protein] + Malonyl-[acyl-carrier protein] <=> 3-Oxotetradecanoyl-[acp] + CO2 + Acyl-carrier protein (R04726, EC 2.3.1.179, 2.3.1.41). Catalysed by 3-oxoacyl-[acyl-carrier-protein] synthase I: fabB; 3-oxoacyl-[acyl-carrier-protein] synthase II: fabF.
22) 3-Oxotetradecanoyl-[acp] <=> (3R)-3-Hydroxytetradecanoyl-[acyl-carrier protein]. (3R)-3-Hydroxytetradecanoyl-[acyl-carrier protein] + NADP+ <=> 3-Oxotetradecanoyl-[acp] + NADPH + H+ (R04566, EC 1.1.1.100). Catalysed by 3-oxoacyl-[acyl-carrier protein] reductase: KDD17_02765, KDD17_04615, fabG, KDD17_08180, KDD17_13940.
23) (3R)-3-Hydroxytetradecanoyl-[acyl-carrier protein] <=> trans-Tetradec-2-enoyl-[acp]. (3R)-3-Hydroxytetradecanoyl-[acyl-carrier protein] <=> trans-Tetradec-2-enoyl-[acp] + H2O (R04568, EC 4.2.1.59). Catalysed by 3-hydroxyacyl-[acyl-carrier protein] dehydratase / trans-2-decenoyl-[acyl-carrier protein] isomerase: fabA; 3-hydroxyacyl-[acyl-carrier-protein] dehydratase: fabZ.
24) trans-Tetradec-2-enoyl-[acp] <=> Tetradecanoyl-[acp]. Tetradecanoyl-[acp] + NAD+ <=> trans-Tetradec-2-enoyl-[acp] + NADH + H+ (R04966, EC 1.3.1.9). Catalysed by enoyl-[acyl-carrier protein] reductase I: fabI, KDD17_10550. Alternatively: Tetradecanoyl-[acp] + NADP+ <=> trans-Tetradec-2-enoyl-[acp] + NADPH + H+ (R04967, EC 1.3.1.10). Catalysed by enoyl-[acyl-carrier protein] reductase I: fabI, KDD17_10550.
25) Tetradecanoyl-[acp] + Malonyl-[acyl-carrier protein] <=> 3-Oxohexadecanoyl-[acp]. Tetradecanoyl-[acp] + Malonyl-[acyl-carrier protein] <=> 3-Oxohexadecanoyl-[acp] + CO2 + Acyl-carrier protein (R04968, EC 2.3.1.179, 2.3.1.41). Catalysed by 3-oxoacyl-[acyl-carrier-protein] synthase I: fabB; 3-oxoacyl-[acyl-carrier-protein] synthase II: fabF.
26) 3-Oxohexadecanoyl-[acp] <=> (3R)-3-Hydroxypalmitoyl-[acyl-carrier protein]. (3R)-3-Hydroxypalmitoyl-[acyl-carrier protein] + NADP+ <=> 3-Oxohexadecanoyl-[acp] + NADPH + H+ (R04543, EC 1.1.1.100). Catalysed by 3-oxoacyl-[acyl-carrier protein] reductase: KDD17_02765, KDD17_04615, fabG, KDD17_08180, KDD17_13940.
27) (3R)-3-Hydroxypalmitoyl-[acyl-carrier protein] <=> trans-Hexadec-2-enoyl-[acp]. (3R)-3-Hydroxypalmitoyl-[acyl-carrier protein] <=> trans-Hexadec-2-enoyl-[acp] + H2O (R04544, EC 4.2.1.59). Catalysed by 3-hydroxyacyl-[acyl-carrier protein] dehydratase / trans-2-decenoyl-[acyl-carrier protein] isomerase: fabA; 3-hydroxyacyl-[acyl-carrier-protein] dehydratase: fabZ.
28) trans-Hexadec-2-enoyl-[acp] <=> Hexadecanoyl-[acp]. Hexadecanoyl-[acp] + NAD+ <=> trans-Hexadec-2-enoyl-[acp] + NADH + H+ (R04969, EC 1.3.1.9). Catalysed by enoyl-[acyl-carrier protein] reductase I: fabI, KDD17_10550. Alternatively: Hexadecanoyl-[acp] + NADP+ <=> trans-Hexadec-2-enoyl-[acp] + NADPH + H+ (R04970, EC 1.3.1.10). Catalysed by enoyl-[acyl-carrier protein] reductase I: fabI, KDD17_10550.

beta-Oxidation (module M00087, complete in this genome):
1) Palmitoyl-CoA <=> trans-Hexadec-2-enoyl-CoA. Palmitoyl-CoA + FAD <=> trans-Hexadec-2-enoyl-CoA + FADH2 (R01279, EC 1.3.8.7, 1.3.8.8). Catalysed by acyl-CoA dehydrogenase: KDD17_13825, KDD17_17815; long-chain-acyl-CoA dehydrogenase: KDD17_10810.
2) trans-Hexadec-2-enoyl-CoA <=> (S)-3-Hydroxyhexadecanoyl-CoA. (S)-3-Hydroxyhexadecanoyl-CoA <=> trans-Hexadec-2-enoyl-CoA + H2O (R04738, EC 4.2.1.17). Catalysed by 3-hydroxyacyl-CoA dehydrogenase / enoyl-CoA hydratase / 3-hydroxybutyryl-CoA epimerase: KDD17_10840.
3) (S)-3-Hydroxyhexadecanoyl-CoA <=> 3-Oxopalmitoyl-CoA. (S)-3-Hydroxyhexadecanoyl-CoA + NAD+ <=> 3-Oxopalmitoyl-CoA + NADH + H+ (R04737, EC 1.1.1.35). Catalysed by 3-hydroxyacyl-CoA dehydrogenase / enoyl-CoA hydratase / 3-hydroxybutyryl-CoA epimerase: KDD17_10840; 3-hydroxyacyl-CoA dehydrogenase: KDD17_01065, KDD17_17825.
4) 3-Oxopalmitoyl-CoA <=> Tetradecanoyl-CoA + Acetyl-CoA. Tetradecanoyl-CoA + Acetyl-CoA <=> CoA + 3-Oxopalmitoyl-CoA (R03991, EC 2.3.1.16). Catalysed by acetyl-CoA acyltransferase: KDD17_17720.
5) Tetradecanoyl-CoA <=> trans-Tetradec-2-enoyl-CoA. Tetradecanoyl-CoA + FAD <=> trans-Tetradec-2-enoyl-CoA + FADH2 (R03990, EC 1.3.8.7, 1.3.8.8). Catalysed by acyl-CoA dehydrogenase: KDD17_13825, KDD17_17815; long-chain-acyl-CoA dehydrogenase: KDD17_10810.
6) trans-Tetradec-2-enoyl-CoA <=> (S)-3-Hydroxytetradecanoyl-CoA. (S)-3-Hydroxytetradecanoyl-CoA <=> trans-Tetradec-2-enoyl-CoA + H2O (R04740, EC 4.2.1.17). Catalysed by 3-hydroxyacyl-CoA dehydrogenase / enoyl-CoA hydratase / 3-hydroxybutyryl-CoA epimerase: KDD17_10840.
7) (S)-3-Hydroxytetradecanoyl-CoA <=> 3-Oxotetradecanoyl-CoA. (S)-3-Hydroxytetradecanoyl-CoA + NAD+ <=> 3-Oxotetradecanoyl-CoA + NADH (R04739, EC 1.1.1.35). Catalysed by 3-hydroxyacyl-CoA dehydrogenase / enoyl-CoA hydratase / 3-hydroxybutyryl-CoA epimerase: KDD17_10840; 3-hydroxyacyl-CoA dehydrogenase: KDD17_01065, KDD17_17825.
8) 3-Oxotetradecanoyl-CoA <=> Lauroyl-CoA + Acetyl-CoA. Lauroyl-CoA + Acetyl-CoA <=> CoA + 3-Oxotetradecanoyl-CoA (R03858, EC 2.3.1.16). Catalysed by acetyl-CoA acyltransferase: KDD17_17720.
9) Lauroyl-CoA <=> 2-trans-Dodecenoyl-CoA. Lauroyl-CoA + FAD <=> 2-trans-Dodecenoyl-CoA + FADH2 (R03857, EC 1.3.8.7, 1.3.8.8). Catalysed by acyl-CoA dehydrogenase: KDD17_13825, KDD17_17815; long-chain-acyl-CoA dehydrogenase: KDD17_10810.
10) 2-trans-Dodecenoyl-CoA <=> (S)-3-Hydroxydodecanoyl-CoA. (S)-3-Hydroxydodecanoyl-CoA <=> 2-trans-Dodecenoyl-CoA + H2O (R04170, EC 4.2.1.17). Catalysed by 3-hydroxyacyl-CoA dehydrogenase / enoyl-CoA hydratase / 3-hydroxybutyryl-CoA epimerase: KDD17_10840.
11) (S)-3-Hydroxydodecanoyl-CoA <=> 3-Oxododecanoyl-CoA. (S)-3-Hydroxydodecanoyl-CoA + NAD+ <=> 3-Oxododecanoyl-CoA + NADH + H+ (R04741, EC 1.1.1.35). Catalysed by 3-hydroxyacyl-CoA dehydrogenase / enoyl-CoA hydratase / 3-hydroxybutyryl-CoA epimerase: KDD17_10840; 3-hydroxyacyl-CoA dehydrogenase: KDD17_01065, KDD17_17825.
12) 3-Oxododecanoyl-CoA <=> Decanoyl-CoA + Acetyl-CoA. Decanoyl-CoA + Acetyl-CoA <=> CoA + 3-Oxododecanoyl-CoA (R04742, EC 2.3.1.16). Catalysed by acetyl-CoA acyltransferase: KDD17_17720.
13) Decanoyl-CoA <=> trans-Dec-2-enoyl-CoA. Decanoyl-CoA + FAD <=> trans-Dec-2-enoyl-CoA + FADH2 (R04754, EC 1.3.8.7, 1.3.8.8). Catalysed by acyl-CoA dehydrogenase: KDD17_13825, KDD17_17815; long-chain-acyl-CoA dehydrogenase: KDD17_10810.
14) trans-Dec-2-enoyl-CoA <=> (S)-Hydroxydecanoyl-CoA. (S)-Hydroxydecanoyl-CoA <=> trans-Dec-2-enoyl-CoA + H2O (R04744, EC 4.2.1.17). Catalysed by 3-hydroxyacyl-CoA dehydrogenase / enoyl-CoA hydratase / 3-hydroxybutyryl-CoA epimerase: KDD17_10840.
15) (S)-Hydroxydecanoyl-CoA <=> 3-Oxodecanoyl-CoA. (S)-Hydroxydecanoyl-CoA + NAD+ <=> 3-Oxodecanoyl-CoA + NADH + H+ (R04743, EC 1.1.1.35). Catalysed by 3-hydroxyacyl-CoA dehydrogenase: KDD17_01065, KDD17_17825.
16) 3-Oxodecanoyl-CoA <=> Octanoyl-CoA + Acetyl-CoA. Octanoyl-CoA + Acetyl-CoA <=> CoA + 3-Oxodecanoyl-CoA (R03778, EC 2.3.1.16). Catalysed by acetyl-CoA acyltransferase: KDD17_17720.
17) Octanoyl-CoA <=> trans-Oct-2-enoyl-CoA. Octanoyl-CoA + FAD <=> trans-Oct-2-enoyl-CoA + FADH2 (R03777, EC 1.3.8.7, 1.3.8.8). Catalysed by acyl-CoA dehydrogenase: KDD17_13825, KDD17_17815; long-chain-acyl-CoA dehydrogenase: KDD17_10810.
18) trans-Oct-2-enoyl-CoA <=> (S)-3-Hydroxyoctanoyl-CoA. (S)-3-Hydroxyoctanoyl-CoA <=> trans-Oct-2-enoyl-CoA + H2O (R04746, EC 4.2.1.17). Catalysed by 3-hydroxyacyl-CoA dehydrogenase / enoyl-CoA hydratase / 3-hydroxybutyryl-CoA epimerase: KDD17_10840.
19) (S)-3-Hydroxyoctanoyl-CoA <=> 3-Oxooctanoyl-CoA. (S)-3-Hydroxyoctanoyl-CoA + NAD+ <=> 3-Oxooctanoyl-CoA + NADH + H+ (R04745, EC 1.1.1.35). Catalysed by 3-hydroxyacyl-CoA dehydrogenase / enoyl-CoA hydratase / 3-hydroxybutyryl-CoA epimerase: KDD17_10840; 3-hydroxyacyl-CoA dehydrogenase: KDD17_01065, KDD17_17825.
20) 3-Oxooctanoyl-CoA <=> Hexanoyl-CoA + Acetyl-CoA. Hexanoyl-CoA + Acetyl-CoA <=> CoA + 3-Oxooctanoyl-CoA (R04747, EC 2.3.1.16). Catalysed by acetyl-CoA acyltransferase: KDD17_17720.
21) Hexanoyl-CoA <=> trans-Hex-2-enoyl-CoA. Hexanoyl-CoA + FAD <=> trans-Hex-2-enoyl-CoA + FADH2 (R04751, EC 1.3.8.7, 1.3.8.8). Catalysed by acyl-CoA dehydrogenase: KDD17_13825, KDD17_17815; long-chain-acyl-CoA dehydrogenase: KDD17_10810.
22) trans-Hex-2-enoyl-CoA <=> (S)-Hydroxyhexanoyl-CoA. (S)-Hydroxyhexanoyl-CoA <=> trans-Hex-2-enoyl-CoA + H2O (R04749, EC 4.2.1.17). Catalysed by 3-hydroxyacyl-CoA dehydrogenase / enoyl-CoA hydratase / 3-hydroxybutyryl-CoA epimerase: KDD17_10840.
23) (S)-Hydroxyhexanoyl-CoA <=> 3-Oxohexanoyl-CoA. (S)-Hydroxyhexanoyl-CoA + NAD+ <=> 3-Oxohexanoyl-CoA + NADH + H+ (R04748, EC 1.1.1.35). Catalysed by 3-hydroxyacyl-CoA dehydrogenase / enoyl-CoA hydratase / 3-hydroxybutyryl-CoA epimerase: KDD17_10840; 3-hydroxyacyl-CoA dehydrogenase: KDD17_01065, KDD17_17825.
24) 3-Oxohexanoyl-CoA <=> Butanoyl-CoA + Acetyl-CoA. Acetyl-CoA + Butanoyl-CoA <=> CoA + 3-Oxohexanoyl-CoA (R01177, EC 2.3.1.16, 2.3.1.9). Catalysed by acetyl-CoA C-acetyltransferase: KDD17_11355, KDD17_12965, KDD17_15220, KDD17_16680, KDD17_17720.
25) Butanoyl-CoA <=> Crotonoyl-CoA. Butanoyl-CoA + FAD <=> FADH2 + Crotonoyl-CoA (R01175, EC 1.3.8.7). Catalysed by acyl-CoA dehydrogenase: KDD17_13825, KDD17_17815.
26) Crotonoyl-CoA <=> (S)-3-Hydroxybutanoyl-CoA. (S)-3-Hydroxybutanoyl-CoA <=> Crotonoyl-CoA + H2O (R03026, EC 4.2.1.150, 4.2.1.17). Catalysed by short-chain-enoyl-CoA hydratase: KDD17_15200; 3-hydroxyacyl-CoA dehydrogenase / enoyl-CoA hydratase / 3-hydroxybutyryl-CoA epimerase: KDD17_10840.
27) (S)-3-Hydroxybutanoyl-CoA <=> Acetoacetyl-CoA. (S)-3-Hydroxybutanoyl-CoA + NAD+ <=> Acetoacetyl-CoA + NADH + H+ (R01975, EC 1.1.1.35). Catalysed by 3-hydroxyacyl-CoA dehydrogenase / enoyl-CoA hydratase / 3-hydroxybutyryl-CoA epimerase: KDD17_10840; 3-hydroxyacyl-CoA dehydrogenase: KDD17_01065, KDD17_17825.
28) Acetoacetyl-CoA <=> Acetyl-CoA. 2 Acetyl-CoA <=> CoA + Acetoacetyl-CoA (R00238, EC 2.3.1.16, 2.3.1.9). Catalysed by acetyl-CoA C-acetyltransferase: KDD17_11355, KDD17_12965, KDD17_15220, KDD17_16680, KDD17_17720.

Cobalamin biosynthesis, aerobic, uroporphyrinogen III => precorrin 2 => cobyrinate a,c-diamide (module M00925, complete in this genome):
1) Uroporphyrinogen III <=> Precorrin 2. 2 S-Adenosyl-L-methionine + Uroporphyrinogen III <=> 2 S-Adenosyl-L-homocysteine + Precorrin 2 (R03194, EC 2.1.1.107). Catalysed by uroporphyrin-III C-methyltransferase / precorrin-2 dehydrogenase / sirohydrochlorin ferrochelatase: cobA (KDD17_04780), cobA (KDD17_05555); uroporphyrin-III C-methyltransferase: cobA (KDD17_15815).
2) Precorrin 2 <=> Precorrin 3A. S-Adenosyl-L-methionine + Precorrin 2 <=> S-Adenosyl-L-homocysteine + Precorrin 3A + H+ (R03948, EC 2.1.1.130). Catalysed by precorrin-2/cobalt-factor-2 C20-methyltransferase: KDD17_15780.
3) Precorrin 3A <=> Precorrin 3B. Precorrin 3A + Oxygen + NADH + H+ <=> Precorrin 3B + NAD+ + H2O (R05217, EC 1.14.13.83). Catalysed by precorrin-3B synthase: cobG (KDD17_15770).
4) Precorrin 3B <=> Precorrin 4. S-Adenosyl-L-methionine + Precorrin 3B <=> S-Adenosyl-L-homocysteine + Precorrin 4 (R05180, EC 2.1.1.131). Catalysed by precorrin-3B C17-methyltransferase / cobalt-factor III methyltransferase: cobJ (KDD17_15785).
5) Precorrin 4 <=> Precorrin 5. S-Adenosyl-L-methionine + Precorrin 4 <=> S-Adenosyl-L-homocysteine + Precorrin 5 (R05181, EC 2.1.1.133). Catalysed by precorrin-4/cobalt-precorrin-4 C11-methyltransferase: cobM (KDD17_15805).
6) Precorrin 5 <=> Precorrin 6X. Precorrin 6X + Acetate + S-Adenosyl-L-homocysteine <=> Precorrin 5 + S-Adenosyl-L-methionine + H2O (R05219, EC 2.1.1.152). Catalysed by precorrin-6A synthase: cobF (KDD17_15825).
7) Precorrin 6X <=> Precorrin 6Y. Precorrin 6Y + NADP+ <=> Precorrin 6X + NADPH + H+ (R05150, EC 1.3.1.54). Catalysed by precorrin-6A/cobalt-precorrin-6A reductase: KDD17_07735, KDD17_15790.
8) Precorrin 6Y <=> Precorrin 8X. 2 S-Adenosyl-L-methionine + Precorrin 6Y <=> 2 S-Adenosyl-L-homocysteine + Precorrin 8X + CO2 (R05149, EC 2.1.1.132). Catalysed by precorrin-6B C5,15-methyltransferase / cobalt-precorrin-6B C5,C15-methyltransferase: cbiE (KDD17_15795).
9) Precorrin 8X <=> Hydrogenobyrinate (R05177, EC 5.4.99.61). Catalysed by precorrin-8X/cobalt-precorrin-8 methylmutase: KDD17_15775.
10) Hydrogenobyrinate <=> Hydrogenobyrinate a,c diamide. Hydrogenobyrinate + 2 L-Glutamine + 2 ATP + 2 H2O <=> Hydrogenobyrinate a,c diamide + 2 Orthophosphate + 2 L-Glutamate + 2 ADP (R05224, EC 6.3.5.9). Catalysed by cobyrinic acid a,c-diamide synthase: KDD17_15810.
11) Hydrogenobyrinate a,c diamide <=> Cob(II)yrinate a,c diamide. Hydrogenobyrinate a,c diamide + Cobalt ion + ATP + H2O <=> Cob(II)yrinate a,c diamide + Orthophosphate + ADP + H+ (R05227, EC 6.6.1.2). Catalysed by cobaltochelatase CobN: cobN (KDD17_15765); cobaltochelatase CobS: cobS (KDD17_08620); cobaltochelatase CobT: cobT (KDD17_08630).

Lysine biosynthesis, succinyl-DAP pathway, aspartate => lysine (module M00016, complete in this genome):
1) L-Aspartate <=> 4-Phospho-L-aspartate. ATP + L-Aspartate <=> ADP + 4-Phospho-L-aspartate (R00480, EC 2.7.2.4). Catalysed by aspartate kinase: KDD17_11790.
2) 4-Phospho-L-aspartate <=> L-Aspartate 4-semialdehyde. L-Aspartate 4-semialdehyde + Orthophosphate + NADP+ <=> 4-Phospho-L-aspartate + NADPH + H+ (R02291, EC 1.2.1.11). Catalysed by aspartate-semialdehyde dehydrogenase: KDD17_16420.
3) L-Aspartate 4-semialdehyde <=> (2S,4S)-4-Hydroxy-2,3,4,5-tetrahydrodipicolinate. L-Aspartate 4-semialdehyde + Pyruvate <=> (2S,4S)-4-Hydroxy-2,3,4,5-tetrahydrodipicolinate + H2O (R10147, EC 4.3.3.7). Catalysed by 4-hydroxy-tetrahydrodipicolinate synthase: KDD17_09370, KDD17_13305.
4) (2S,4S)-4-Hydroxy-2,3,4,5-tetrahydrodipicolinate <=> 2,3,4,5-Tetrahydrodipicolinate. 2,3,4,5-Tetrahydrodipicolinate + NAD+ + H2O <=> (2S,4S)-4-Hydroxy-2,3,4,5-tetrahydrodipicolinate + NADH + H+ (R04198, EC 1.17.1.8). Catalysed by 4-hydroxy-tetrahydrodipicolinate reductase: KDD17_16820. Alternatively: 2,3,4,5-Tetrahydrodipicolinate + NADP+ + H2O <=> (2S,4S)-4-Hydroxy-2,3,4,5-tetrahydrodipicolinate + NADPH + H+ (R04199, EC 1.17.1.8). Catalysed by 4-hydroxy-tetrahydrodipicolinate reductase: KDD17_16820.
5) 2,3,4,5-Tetrahydrodipicolinate <=> N-Succinyl-2-L-amino-6-oxoheptanedioate. Succinyl-CoA + 2,3,4,5-Tetrahydrodipicolinate + H2O <=> CoA + N-Succinyl-2-L-amino-6-oxoheptanedioate (R04365, EC 2.3.1.117). Catalysed by 2,3,4,5-tetrahydropyridine-2,6-dicarboxylate N-succinyltransferase: dapD (KDD17_15380).
6) N-Succinyl-2-L-amino-6-oxoheptanedioate <=> N-Succinyl-LL-2,6-diaminoheptanedioate. N-Succinyl-LL-2,6-diaminoheptanedioate + 2-Oxoglutarate <=> N-Succinyl-2-L-amino-6-oxoheptanedioate + L-Glutamate (R04475, EC 2.6.1.17). Catalysed by acetylornithine/N-succinyldiaminopimelate aminotransferase: KDD17_02445.
7) N-Succinyl-LL-2,6-diaminoheptanedioate <=> LL-2,6-Diaminoheptanedioate. N-Succinyl-LL-2,6-diaminoheptanedioate + H2O <=> Succinate + LL-2,6-Diaminoheptanedioate (R02734, EC 3.5.1.18). Catalysed by succinyl-diaminopimelate desuccinylase: KDD17_13645, dapE (KDD17_15405).
8) LL-2,6-Diaminoheptanedioate <=> meso-2,6-Diaminoheptanedioate (R02735, EC 5.1.1.7). Catalysed by diaminopimelate epimerase: KDD17_14135.
9) meso-2,6-Diaminoheptanedioate <=> L-Lysine. meso-2,6-Diaminoheptanedioate <=> L-Lysine + CO2 (R00451, EC 4.1.1.20). Catalysed by diaminopimelate decarboxylase: lysA (KDD17_02020).

Methionine biosynthesis, aspartate => homoserine => methionine (module M00017, complete in this genome):
1) L-Aspartate <=> 4-Phospho-L-aspartate. Reaction R00480 (KDD17_11790), as in step 1 of module M00016.
2) 4-Phospho-L-aspartate <=> L-Aspartate 4-semialdehyde. Reaction R02291 (KDD17_16420), as in step 2 of module M00016.
3) L-Aspartate 4-semialdehyde <=> L-Homoserine. L-Homoserine + NAD+ <=> L-Aspartate 4-semialdehyde + NADH + H+ (R01773, EC 1.1.1.3). Catalysed by homoserine dehydrogenase: KDD17_09265. Alternatively: L-Homoserine + NADP+ <=> L-Aspartate 4-semialdehyde + NADPH + H+ (R01775, EC 1.1.1.3). Catalysed by homoserine dehydrogenase: KDD17_09265.
4) L-Homoserine <=> O-Succinyl-L-homoserine. Succinyl-CoA + L-Homoserine <=> CoA + O-Succinyl-L-homoserine (R01777, EC 2.3.1.46). Catalysed by homoserine O-succinyltransferase/O-acetyltransferase: KDD17_06445.
5) O-Succinyl-L-homoserine <=> L-Cystathionine. O-Succinyl-L-homoserine + L-Cysteine <=> L-Cystathionine + Succinate (R03260, EC 2.5.1.48). Catalysed by cystathionine gamma-synthase: KDD17_04665.
6) From the product of step 3: L-Homoserine <=> O-Phospho-L-homoserine. Reaction R01771. No gene is listed for this step.
7) O-Phospho-L-homoserine <=> L-Cystathionine. Reaction R13363. No gene is listed for this step.
8) L-Cystathionine <=> L-Homocysteine. L-Cystathionine + H2O <=> L-Homocysteine + Ammonia + Pyruvate (R01286, EC 4.4.1.13). Catalysed by cysteine-S-conjugate beta-lyase: KDD17_12570.
9) L-Homocysteine <=> L-Methionine. 5-Methyltetrahydrofolate + L-Homocysteine <=> Tetrahydrofolate + L-Methionine (R00946, EC 2.1.1.13). Catalysed by 5-methyltetrahydrofolate--homocysteine methyltransferase: bmt (KDD17_07165), KDD17_07240. Alternatively: 5-Methyltetrahydropteroyltri-L-glutamate + L-Homocysteine <=> Tetrahydropteroyltri-L-glutamate + L-Methionine (R04405, EC 2.1.1.14). Catalysed by 5-methyltetrahydropteroyltriglutamate--homocysteine methyltransferase: KDD17_10640.

Citrate cycle, first carbon oxidation, oxaloacetate => 2-oxoglutarate (module M00010, complete in this genome):
1) Oxaloacetate + Acetyl-CoA <=> Citrate. Citrate + CoA <=> Acetyl-CoA + H2O + Oxaloacetate (R00351, EC 2.3.3.1). Catalysed by citrate synthase: KDD17_07925.
2) Citrate <=> Isocitrate. Citrate <=> cis-Aconitate + H2O (R01325, EC 4.2.1.3). Catalysed by aconitate hydratase 2 / 2-methylisocitrate dehydratase: KDD17_05830. Then: Isocitrate <=> cis-Aconitate + H2O (R01900, EC 4.2.1.3). Catalysed by aconitate hydratase 2 / 2-methylisocitrate dehydratase: KDD17_05830. Alternatively: Citrate <=> Isocitrate (R01324, EC 4.2.1.3). Catalysed by aconitate hydratase 2 / 2-methylisocitrate dehydratase: KDD17_05830.
3) Isocitrate <=> 2-Oxoglutarate. Isocitrate + NADP+ <=> Oxalosuccinate + NADPH + H+ (R01899, EC 1.1.1.42). Catalysed by isocitrate dehydrogenase: KDD17_07385, KDD17_07390. Then: Oxalosuccinate <=> 2-Oxoglutarate + CO2 (R00268, EC 1.1.1.42). Catalysed by isocitrate dehydrogenase: KDD17_07385, KDD17_07390. Alternatively: Isocitrate + NADP+ <=> 2-Oxoglutarate + CO2 + NADPH + H+ (R00267, EC 1.1.1.42). Catalysed by isocitrate dehydrogenase: KDD17_07385, KDD17_07390.

Tryptophan biosynthesis, chorismate => tryptophan (module M00023, complete in this genome):
1) Chorismate <=> Anthranilate. Chorismate + Ammonia <=> Anthranilate + Pyruvate + H2O (R00985, EC 4.1.3.27). Catalysed by anthranilate synthase component I: KDD17_07850; anthranilate synthase component II: KDD17_07875. Alternatively: Chorismate + L-Glutamine <=> Anthranilate + Pyruvate + L-Glutamate (R00986, EC 4.1.3.27). Catalysed by anthranilate synthase component I: KDD17_07850; anthranilate synthase component II: KDD17_07875.
2) Anthranilate <=> N-(5-Phospho-D-ribosyl)anthranilate. N-(5-Phospho-D-ribosyl)anthranilate + Diphosphate <=> Anthranilate + 5-Phospho-alpha-D-ribose 1-diphosphate (R01073, EC 2.4.2.18). Catalysed by anthranilate phosphoribosyltransferase: trpD (KDD17_07880).
3) N-(5-Phospho-D-ribosyl)anthranilate <=> 1-(2-Carboxyphenylamino)-1-deoxy-D-ribulose 5-phosphate (R03509, EC 5.3.1.24). Catalysed by phosphoribosylanthranilate isomerase: KDD17_10415.
4) 1-(2-Carboxyphenylamino)-1-deoxy-D-ribulose 5-phosphate <=> Indoleglycerol phosphate. 1-(2-Carboxyphenylamino)-1-deoxy-D-ribulose 5-phosphate <=> Indoleglycerol phosphate + CO2 + H2O (R03508, EC 4.1.1.48). Catalysed by indole-3-glycerol phosphate synthase: trpC (KDD17_07890).
5) Indoleglycerol phosphate <=> L-Tryptophan. L-Serine + Indoleglycerol phosphate <=> L-Tryptophan + D-Glyceraldehyde 3-phosphate + H2O (R02722, EC 4.2.1.20). Catalysed by tryptophan synthase alpha chain: trpA (KDD17_10350); tryptophan synthase beta chain: trpB (KDD17_10405).

Ornithine biosynthesis, glutamate => ornithine (module M00028, complete in this genome):
1) L-Glutamate <=> N-Acetyl-L-glutamate. Acetyl-CoA + L-Glutamate <=> CoA + N-Acetyl-L-glutamate (R00259, EC 2.3.1.1). Catalysed by glutamate N-acetyltransferase / amino-acid N-acetyltransferase: argJ (KDD17_15150).
2) N-Acetyl-L-glutamate <=> N-Acetyl-L-glutamate 5-phosphate. ATP + N-Acetyl-L-glutamate <=> ADP + N-Acetyl-L-glutamate 5-phosphate (R02649, EC 2.7.2.8). Catalysed by acetylglutamate kinase: argB (KDD17_11905).
3) N-Acetyl-L-glutamate 5-phosphate <=> N-Acetyl-L-glutamate 5-semialdehyde. N-Acetyl-L-glutamate 5-semialdehyde + Orthophosphate + NADP+ <=> N-Acetyl-L-glutamate 5-phosphate + NADPH + H+ (R03443, EC 1.2.1.38). Catalysed by N-acetyl-gamma-glutamyl-phosphate reductase: KDD17_07970.
4) N-Acetyl-L-glutamate 5-semialdehyde <=> N-Acetylornithine. N-Acetylornithine + 2-Oxoglutarate <=> N-Acetyl-L-glutamate 5-semialdehyde + L-Glutamate (R02283, EC 2.6.1.11). Catalysed by acetylornithine/N-succinyldiaminopimelate aminotransferase: KDD17_02445.
5) N-Acetylornithine <=> L-Ornithine. N-Acetylornithine + H2O <=> Acetate + L-Ornithine (R00669, EC 3.5.1.16). Catalysed by acetylornithine deacetylase: argE (KDD17_08465). Alternatively: N-Acetylornithine + L-Glutamate <=> L-Ornithine + N-Acetyl-L-glutamate (R02282, EC 2.3.1.35). Catalysed by glutamate N-acetyltransferase / amino-acid N-acetyltransferase: argJ.

Pyrimidine degradation, uracil => beta-alanine, thymine => 3-aminoisobutanoate (module M00046, complete in this genome):
1) Uracil <=> 5,6-Dihydrouracil. 5,6-Dihydrouracil + NAD+ <=> Uracil + NADH + H+ (R00977, EC 1.3.1.1). Catalysed by dihydropyrimidine dehydrogenase (NAD+) subunit PreT: KDD17_00730; dihydropyrimidine dehydrogenase (NAD+) subunit PreA: preA (KDD17_00740).
2) 5,6-Dihydrouracil <=> 3-Ureidopropionate. 5,6-Dihydrouracil + H2O <=> 3-Ureidopropionate (R02269, EC 3.5.2.2). Catalysed by dihydropyrimidinase: hydA (KDD17_00760).
3) 3-Ureidopropionate <=> beta-Alanine. 3-Ureidopropionate + H2O <=> beta-Alanine + CO2 + Ammonia (R00905, EC 3.5.1.6). Catalysed by beta-ureidopropionase / N-carbamoyl-L-amino-acid hydrolase: KDD17_00145, KDD17_00755.
4) New starting compound: Thymine <=> (R)-5,6-Dihydrothymine. (R)-5,6-Dihydrothymine + NAD+ <=> Thymine + NADH + H+ (R11026, EC 1.3.1.1). Catalysed by dihydropyrimidine dehydrogenase (NAD+) subunit PreT: KDD17_00730; dihydropyrimidine dehydrogenase (NAD+) subunit PreA: preA.
5) (R)-5,6-Dihydrothymine <=> (R)-3-Ureidoisobutyrate. (R)-5,6-Dihydrothymine + H2O <=> (R)-3-Ureidoisobutyrate (R03055, EC 3.5.2.2). Catalysed by dihydropyrimidinase: hydA.
6) (R)-3-Ureidoisobutyrate <=> (R)-3-Amino-2-methylpropanoate. (R)-3-Ureidoisobutyrate + H2O <=> (R)-3-Amino-2-methylpropanoate + CO2 + Ammonia (R04666, EC 3.5.1.6). Catalysed by beta-ureidopropionase / N-carbamoyl-L-amino-acid hydrolase: KDD17_00145, KDD17_00755.

Lycopene biosynthesis, geranylgeranyl-PP => lycopene (module M00097, complete in this genome):
1) Geranylgeranyl diphosphate <=> Prephytoene diphosphate. 2 Geranylgeranyl diphosphate <=> Diphosphate + Prephytoene diphosphate (R02065, EC 2.5.1.32). Catalysed by 15-cis-phytoene synthase: KDD17_18635.
2) Prephytoene diphosphate <=> 15-cis-Phytoene. Prephytoene diphosphate <=> Diphosphate + 15-cis-Phytoene (R04218, EC 2.5.1.32). Catalysed by 15-cis-phytoene synthase: KDD17_18635.
3) 15-cis-Phytoene <=> 15,9'-dicis-Phytofluene. Reaction R09653. No gene is listed for this step.
4) 15,9'-dicis-Phytofluene <=> 9,15,9'-tricis-zeta-Carotene. Reaction R09654. No gene is listed for this step.
5) 9,15,9'-tricis-zeta-Carotene <=> 9,9'-dicis-zeta-Carotene. Reaction R09655. No gene is listed for this step.
6) 9,9'-dicis-zeta-Carotene <=> 7,9,9'-tricis-Neurosporene. Reaction R09656. No gene is listed for this step.
7) 7,9,9'-tricis-Neurosporene <=> 7,9,7',9'-tetracis-Lycopene. Reaction R09658. No gene is listed for this step.
8) 7,9,7',9'-tetracis-Lycopene <=> Lycopene. Reaction R07512. No gene is listed for this step.
9) From the product of step 2: 15-cis-Phytoene <=> all-trans-Phytofluene. 15-cis-Phytoene + Acceptor <=> all-trans-Phytofluene + Reduced acceptor (R09692, EC 1.3.99.28, 1.3.99.29, 1.3.99.31). Catalysed by phytoene desaturase: KDD17_18630.
10) all-trans-Phytofluene <=> all-trans-zeta-Carotene. all-trans-Phytofluene + Acceptor <=> all-trans-zeta-Carotene + Reduced acceptor (R04787, EC 1.3.99.28, 1.3.99.29, 1.3.99.31). Catalysed by phytoene desaturase: KDD17_18630.
11) all-trans-zeta-Carotene <=> all-trans-Neurosporene. all-trans-zeta-Carotene + Reduced acceptor + Oxygen <=> all-trans-Neurosporene + 2 H2O + Acceptor (R04798, EC 1.3.99.26, 1.3.99.28, 1.3.99.31). Catalysed by phytoene desaturase: KDD17_18630.
12) all-trans-Neurosporene <=> Lycopene. all-trans-Neurosporene + Reduced acceptor + Oxygen <=> Lycopene + Acceptor + 2 H2O (R04800, EC 1.3.99.26, 1.3.99.31). Catalysed by phytoene desaturase: KDD17_18630.

Adenine ribonucleotide degradation, AMP => Urate (module M00958, complete in this genome):
1) AMP <=> IMP. Reaction R00181. No gene is listed for this step.
